propanoyl-CoA degradation II in an organism or community that the file does not name
Subsystem of Rectum.out.p_ctg.gfa.seq.fa.len.circular.fa.058 (ParkinsonLab/ChickenGIT_modeling), a genome-scale metabolic model of an organism or community that the file does not name. It holds 8 reactions and 2 genes.

- NAD + CoA + 3-Oxopropanoate -> NADH + Acetyl-CoA + CO2 in the cytosol. 3-Oxopropanoate:NAD+ oxidoreductase (decarboxylating, CoA-acetylating) (EC 1.2.1.18), encoded by Rectum_out_p_ctg_gfa_seq_fa_len_circular_595350_596777.
- CoA + NADP + 3-Oxopropanoate -> Acetyl-CoA + NADPH + CO2 in the cytosol. 3-Oxopropanoate:NADP+ oxidoreductase (decarboxylating, CoA-acetylating) (EC 1.2.1.18), encoded by Rectum_out_p_ctg_gfa_seq_fa_len_circular_595350_596777.
- CoA + NADP + 3-Oxopropanoate <-> H+ + NADPH + Malonyl-CoA in the cytosol. 3-oxopropanoate:NADP+ oxidoreductase (CoA-malonylating) (EC 1.2.1.18), encoded by Rectum_out_p_ctg_gfa_seq_fa_len_circular_595350_596777.
- H+ + O2 + strcoa -> H2O2 + (2E)-Octadecenoyl-CoA in the cytosol. acyl-CoA oxidase (octadecanoyl-CoA), peroxisomal (EC 1.3.3.6), encoded by Rectum_out_p_ctg_gfa_seq_fa_len_circular_1331055_1330015.
- O2 + Palmitoyl-CoA -> H2O2 + (2E)-Hexadecenoyl-CoA in the cytosol. acyl-CoA oxidase (hexadecanoyl-CoA), peroxisomal (EC 1.3.3.6), encoded by Rectum_out_p_ctg_gfa_seq_fa_len_circular_1331055_1330015.
- O2 + Myristoyl-CoA -> H2O2 + (2E)-Tetradecenoyl-CoA in the cytosol. acyl-CoA oxidase (EC 1.3.3.6), encoded by Rectum_out_p_ctg_gfa_seq_fa_len_circular_1331055_1330015.
- O2 + Lauroyl-CoA -> H2O2 + (2E)-Dodecenoyl-CoA in the cytosol. acyl-CoA oxidase (dodecanoyl-CoA), peroxisomal (EC 1.3.3.6), encoded by Rectum_out_p_ctg_gfa_seq_fa_len_circular_1331055_1330015.
- O2 + Decanoyl-CoA -> H2O2 + (2E)-Decenoyl-CoA in the cytosol. acyl-CoA oxidase (decanoyl-CoA), peroxisomal (EC 1.3.3.6), encoded by Rectum_out_p_ctg_gfa_seq_fa_len_circular_1331055_1330015.

Genes: Rectum_out_p_ctg_gfa_seq_fa_len_circular_595350_596777, Rectum_out_p_ctg_gfa_seq_fa_len_circular_1331055_1330015